Cardiolipin Biosynthesis CL(i-13:0/i-19:0/i-22:0/i-22:0) (SMP0059482, PW060421)

Organism: Homo sapiens
Category: Disease

Reactions
1. NADH + Dihydroxyacetone phosphate + Hydrogen Ion => NAD + Glycerol 3-phosphate; enzyme: Glycerol-3-phosphate dehydrogenase [NAD(+)], cytoplasmic (GPD1)
2. Isotridecanoyl-CoA + Glycerol 3-phosphate => Coenzyme A + LPA(i-13:0/0:0); enzyme: Glycerol-3-phosphate acyltransferase 1, mitochondrial (GPAM)
3. LPA(i-13:0/0:0) + Isononadecanoyl-CoA => Coenzyme A + PA(i-13:0/i-19:0); enzyme: 1-acyl-sn-glycerol-3-phosphate acyltransferase epsilon (AGPAT5)
4. Cytidine triphosphate + PA(i-13:0/i-19:0) => CDP-DG(i-13:0/i-19:0) + Pyrophosphate; enzyme: Phosphatidate cytidylyltransferase 2 (CDS2); EC 2.7.7.41
5. CDP-DG(i-13:0/i-19:0) + Glycerol 3-phosphate => PGP(i-13:0/i-19:0) + Cytidine monophosphate; enzyme: CDP-diacylglycerol--glycerol-3-phosphate 3-phosphatidyltransferase, mitochondrial (PGS1); EC 2.7.8.5
6. PGP(i-13:0/i-19:0) + Water => PG(i-13:0/i-19:0) + Phosphate; enzyme: Phosphatidylglycerophosphatase and protein-tyrosine phosphatase 1 (PTPMT1)
7. PG(i-13:0/i-19:0) + CDP-DG(i-22:0/i-22:0) => Cytidine monophosphate + CL(i-13:0/i-19:0/i-22:0/i-22:0); enzyme: Cardiolipin synthase (CRLS1)

Linked pathways
Glycolysis via Dihydroxyacetone phosphate

Proteins
Phosphatidate cytidylyltransferase 2 (CDS2, O95674); Cardiolipin synthase (CRLS1, Q9UJA2); CDP-diacylglycerol--glycerol-3-phosphate 3-phosphatidyltransferase, mitochondrial (PGS1, Q32NB8); Glycerol-3-phosphate acyltransferase 1, mitochondrial (GPAM, Q9HCL2); Glycerol-3-phosphate dehydrogenase [NAD(+)], cytoplasmic (GPD1, P21695); Phosphatidylglycerophosphatase and protein-tyrosine phosphatase 1 (PTPMT1, Q8WUK0); 1-acyl-sn-glycerol-3-phosphate acyltransferase epsilon (AGPAT5, Q9NUQ2)

Metabolites
CDP-DG(i-13:0/i-19:0); CDP-DG(i-22:0/i-22:0); CL(i-13:0/i-19:0/i-22:0/i-22:0); Coenzyme A; Cytidine monophosphate; Cytidine triphosphate; Dihydroxyacetone phosphate; Glycerol 3-phosphate; Hydrogen Ion; Isononadecanoyl-CoA; Isotridecanoyl-CoA; LPA(i-13:0/0:0); NAD; NADH; PA(i-13:0/i-19:0); PG(i-13:0/i-19:0); PGP(i-13:0/i-19:0); Phosphate; Pyrophosphate; Water

Summary
Cardiolipin (CL) is an important component of the inner mitochondrial membrane where it constitutes about 20% of the total lipid composition. It is essential for the optimal function of numerous enzymes that are involved in mitochondrial energy metabolism. (Wikipedia) Cardiolipin biosynthesis occurs mainly in the mitochondria, but there also exists an alternative synthesis route for CDP-diacylglycerol that takes place in the endoplasmic reticulum. This second route may supplement this pathway. All membrane-localized enzymes are coloured dark green in the image. First, dihydroxyacetone phosphate (or glycerone phosphate) from glycolysis is used by the cytosolic enzyme glycerol-3-phosphate dehydrogenase [NAD(+)] to synthesize sn-glycerol 3-phosphate. Second, the mitochondrial outer membrane enzyme glycerol-3-phosphate acyltransferase esterifies an acyl-group to the sn-1 position of sn-glycerol 3-phosphate to form 1-acyl-sn-glycerol 3-phosphate (lysophosphatidic acid or LPA). Third, the enzyme 1-acyl-sn-glycerol-3-phosphate acyltransferase converts LPA into phosphatidic acid (PA or 1,2-diacyl-sn-glycerol 3-phosphate) by esterifying an acyl-group to the sn-2 position of the glycerol backbone. PA is then transferred to the inner mitochondrial membrane to continue cardiolipin synthesis. Fourth, magnesium-dependent phosphatidate cytidylyltransferase catalyzes the conversion of PA into CDP-diacylglycerol. Fifth, CDP-diacylglycerol--glycerol-3-phosphate 3-phosphatidyltransferase synthesizes phosphatidylglycerophosphate (PGP). Sixth, phosphatidylglycerophosphatase and protein-tyrosine phosphatase dephosphorylates PGP to form phosphatidylglycerol (PG). Last, cardiolipin synthase catalyzes the synthesis of cardiolipin by transferring a phosphatidyl group from a second CDP-diacylglycerol to PG. It requires a divalent metal cation cofactor. Newly synthesized cardiolipins undergo remodeling, a process carried out by the enzyme tafazzin. A mutated tafazzin gene disrupts this post-synthetic remodeling and causes Barth syndrome (BTHS), an X-linked human disease (PMID: 16973164). BTHS patients seem to lack acyl specificity and consequently, many potential cardiolipin species can exist (PMID: 16226238).

References
PMID 16678169, PMID 21173190, PMID 22409430, PMID 18238778, PMID 16460752, PMID 24549054, PMID 7772607, PMID 14702039, PMID 17974005